Transport in an organism or community that the file does not name
Subsystem of JX_bin_8_pep (JianfengLiu1/Biohydrogen_GEMs_iMeta), a genome-scale metabolic model of an organism or community that the file does not name. It holds 98 reactions and 48 genes.
The model file names no subsystems; reactions are grouped by the subsystem or pathway that their identifiers have in BiGG, VMH, KEGG or MetaCyc, so a group may be only a fragment of its pathway.

1. N-Acetyl-D-glucosamine transport via PEP:Pyr PTS (ACGApts)
   N-Acetyl-D-glucosamine [extracellular space] + Phosphoenolpyruvate [cytosol] → N-Acetyl-D-glucosamine 6-phosphate [cytosol] + Pyruvate [cytosol]
   Genes: JX_bin_8_GM000504

2. Galactose transport via PTS (GALpts)
   D-Galactose [extracellular space] + Phosphoenolpyruvate [cytosol] ⇌ D-Galactose 6-phosphate [cytosol] + Pyruvate [cytosol]
   Genes: JX_bin_8_GM000504

3. Dipeptide transport via ABC system ala-gln (ALAGLNtr)
   Ala-Gln [extracellular space] + ATP [cytosol] + H2O [cytosol] → ADP [cytosol] + Ala-Gln [cytosol] + H+ [cytosol] + Phosphate [cytosol]
   Genes: JX_bin_8_GM000781

4. Dipeptide transport via ABC system ala-gly (ALAGLYtr)
   L-alanylglycine [extracellular space] + ATP [cytosol] + H2O [cytosol] → ADP [cytosol] + L-alanylglycine [cytosol] + H+ [cytosol] + Phosphate [cytosol]
   Genes: JX_bin_8_GM000781

5. Dipeptide transport via ABC system ala-his (ALAHIStr)
   Ala-His [extracellular space] + ATP [cytosol] + H2O [cytosol] → ADP [cytosol] + Ala-His [cytosol] + H+ [cytosol] + Phosphate [cytosol]
   Genes: JX_bin_8_GM000781

6. Dipeptide transport via ABC system ala-leu (ALALEUt)
   Ala-Leu [extracellular space] + ATP [cytosol] + H2O [cytosol] → ADP [cytosol] + Ala-Leu [cytosol] + H+ [cytosol] + Phosphate [cytosol]
   Genes: JX_bin_8_GM000781

7. Dipeptide transport via ABC system ala-thr (ALATHRtr)
   Ala-L-Thr-L [extracellular space] + ATP [cytosol] + H2O [cytosol] → ADP [cytosol] + Ala-L-Thr-L [cytosol] + H+ [cytosol] + Phosphate [cytosol]
   Genes: JX_bin_8_GM000781

8. L-alanine transport via ABC system (ALAabc)
   L-Alanine [extracellular space] + ATP [cytosol] + H2O [cytosol] → ADP [cytosol] + L-Alanine [cytosol] + H+ [cytosol] + Phosphate [cytosol]
   Genes: JX_bin_8_GM000897 or JX_bin_8_GM000898 or JX_bin_8_GM001237 or (JX_bin_8_GM000328 and JX_bin_8_GM000329 and JX_bin_8_GM000807 and JX_bin_8_GM001657)

9. ARBT6Pt
   Arbutin 6-phosphate [extracellular space] ⇌ Arbutin 6-phosphate [cytosol]

10. Arbutin transport via PEPPyr PTS (ARBTpts)
   Arbutin [extracellular space] + Phosphoenolpyruvate [cytosol] → Arbutin 6-phosphate [cytosol] + Pyruvate [cytosol]
   Genes: JX_bin_8_GM000504

11. L-aspartate transport via ABC system (ASPabc), EC 3.6.3.21
   L-Aspartate [extracellular space] + ATP [cytosol] + H2O [cytosol] → ADP [cytosol] + L-Aspartate [cytosol] + H+ [cytosol] + Phosphate [cytosol]
   Genes: JX_bin_8_GM000569 or JX_bin_8_GM000897 or JX_bin_8_GM000898 or JX_bin_8_GM001237 or (JX_bin_8_GM000897 and JX_bin_8_GM000898)

12. Cadmium transport out via ABC system (CD2abc1), EC 3.6.3.3, 3.6.3.46
   ATP [cytosol] + Cadmium [cytosol] + H2O [cytosol] → ADP [cytosol] + Cadmium [extracellular space] + H+ [cytosol] + Phosphate [cytosol]
   Genes: JX_bin_8_GM000168

13. Methanethiol diffusion (CH4St)
   Methanethiol [extracellular space] ⇌ Methanethiol [cytosol]

14. COAt
   CoA [extracellular space] ⇌ CoA [cytosol]

15. Cytosine transport in via proton symport (CSNt2)
   Cytosine [extracellular space] + H+ [extracellular space] → Cytosine [cytosol] + H+ [cytosol]

16. L-cysteine transport via ABC system (CYSabc), EC 3.6.3.21
   ATP [cytosol] + L-Cysteine [extracellular space] + H2O [cytosol] → ADP [cytosol] + L-Cysteine [cytosol] + H+ [cytosol] + Phosphate [cytosol]
   Genes: JX_bin_8_GM000897 or JX_bin_8_GM000898 or JX_bin_8_GM001237

17. Major Facilitator(MFS) TCDB:2.A.1.14.6 (Clt)
   Chloride [extracellular space] ⇌ Chloride [cytosol]

18. Copper transport via ABC system (Cuabc), EC 3.6.3.4
   ATP [cytosol] + Copper [extracellular space] + H2O [cytosol] → ADP [cytosol] + Copper [cytosol] + H+ [cytosol] + Phosphate [cytosol]
   Genes: JX_bin_8_GM001489

19. D-alanine transport via proton symport (DALAt2r)
   D-Alanine [extracellular space] + H+ [extracellular space] → D-Alanine [cytosol] + H+ [cytosol]
   Genes: JX_bin_8_GM001252 or JX_bin_8_GM001295

20. Dipeptide transport via ABC system  ala asp (DIPEPabc1)
   Ala L asp L [extracellular space] + ATP [cytosol] + H2O [cytosol] → ADP [cytosol] + Ala L asp L [cytosol] + H+ [cytosol] + Phosphate [cytosol]
   Genes: JX_bin_8_GM000781 or (JX_bin_8_GM001022 and JX_bin_8_GM001023)

21. Dipeptide transport via ABC system  gly glu (DIPEPabc10)
   ATP [cytosol] + Gly glu L [extracellular space] + H2O [cytosol] → ADP [cytosol] + Gly glu L [cytosol] + H+ [cytosol] + Phosphate [cytosol]
   Genes: JX_bin_8_GM000781 or (JX_bin_8_GM001022 and JX_bin_8_GM001023)

22. Dipeptide transport via ABC system  met ala (DIPEPabc12)
   ATP [cytosol] + H2O [cytosol] + Met L ala L C8H16N2O3S [extracellular space] → ADP [cytosol] + H+ [cytosol] + Met L ala L C8H16N2O3S [cytosol] + Phosphate [cytosol]
   Genes: JX_bin_8_GM000781 or (JX_bin_8_GM001022 and JX_bin_8_GM001023)

23. Dipeptide transport via ABC system  gly asp (DIPEPabc13)
   ATP [cytosol] + Gly asp L [extracellular space] + H2O [cytosol] → ADP [cytosol] + Gly asp L [cytosol] + H+ [cytosol] + Phosphate [cytosol]
   Genes: JX_bin_8_GM000781 or (JX_bin_8_GM001022 and JX_bin_8_GM001023)

24. Dipeptide transport via ABC system  gly pro L (DIPEPabc14)
   ATP [cytosol] + Gly pro L C7H12N2O3 [extracellular space] + H2O [cytosol] → ADP [cytosol] + Gly pro L C7H12N2O3 [cytosol] + H+ [cytosol] + Phosphate [cytosol]
   Genes: JX_bin_8_GM000781 or (JX_bin_8_GM001022 and JX_bin_8_GM001023)

25. Dipeptide transport via ABC system  cgly (DIPEPabc15)
   ATP [cytosol] + Cys Gly [extracellular space] + H2O [cytosol] → ADP [cytosol] + Cys Gly [cytosol] + H+ [cytosol] + Phosphate [cytosol]
   Genes: JX_bin_8_GM000781 or (JX_bin_8_GM001022 and JX_bin_8_GM001023)

26. Dipeptide transport via ABC system  ala glu (DIPEPabc3)
   Ala L glu L [extracellular space] + ATP [cytosol] + H2O [cytosol] → ADP [cytosol] + Ala L glu L [cytosol] + H+ [cytosol] + Phosphate [cytosol]
   Genes: JX_bin_8_GM000781 or (JX_bin_8_GM001022 and JX_bin_8_GM001023)

27. Dipeptide transport via ABC system  gly asn (DIPEPabc8)
   ATP [cytosol] + Gly asn L [extracellular space] + H2O [cytosol] → ADP [cytosol] + Gly asn L [cytosol] + H+ [cytosol] + Phosphate [cytosol]
   Genes: JX_bin_8_GM000781 or (JX_bin_8_GM001022 and JX_bin_8_GM001023)

28. D-serine transport via proton symport (DSERt2)
   H+ [extracellular space] + D-Serine [extracellular space] → H+ [cytosol] + D-Serine [cytosol]
   Genes: JX_bin_8_GM001252 or JX_bin_8_GM001295

29. Iron (II) transport via ABC system (FE2abc)
   ATP [cytosol] + Fe2+ [extracellular space] + H2O [cytosol] → ADP [cytosol] + Fe2+ [cytosol] + H+ [cytosol] + Phosphate [cytosol]
   Genes: JX_bin_8_GM000715 or JX_bin_8_GM000871

30. Iron (III) transport via ABC system (FE3abc), EC 3.6.3.30
   ATP [cytosol] + Iron (Fe3+) [extracellular space] + H2O [cytosol] → ADP [cytosol] + Iron (Fe3+) [cytosol] + H+ [cytosol] + Phosphate [cytosol]
   Genes: JX_bin_8_GM000448 or JX_bin_8_GM001423 or JX_bin_8_GM001443 or (JX_bin_8_GM000448 and JX_bin_8_GM001423) or (JX_bin_8_GM000448 and JX_bin_8_GM001443) or (JX_bin_8_GM001423 and JX_bin_8_GM001443) or (JX_bin_8_GM000448 and JX_bin_8_GM001423 and JX_bin_8_GM001443)

31. FEexchange
   Iron (Fe3+) [extracellular space] ⇌ Iron (Fe3+) [cytosol]

32. Formate transport in via proton symport (FORt2)
   Formate [extracellular space] + H+ [extracellular space] → Formate [cytosol] + H+ [cytosol]
   Genes: JX_bin_8_GM000464

33. D-fructose transport via PEP:Pyr PTS (FRUpts)
   D-Fructose [extracellular space] + Phosphoenolpyruvate [cytosol] → D-Fructose 1-phosphate [cytosol] + Pyruvate [cytosol]
   Genes: JX_bin_8_GM000504

34. D-glucosamine transport via PEP:Pyr PTS (GAMpts)
   D-Glucosamine [extracellular space] + Phosphoenolpyruvate [cytosol] → D-Glucosamine 6-phosphate [cytosol] + Pyruvate [cytosol]
   Genes: JX_bin_8_GM000504

35. D-glucose transport via PEP:Pyr PTS (GLCpts)
   D-Glucose [extracellular space] + Phosphoenolpyruvate [cytosol] → D-Glucose 6-phosphate [cytosol] + Pyruvate [cytosol]
   Genes: JX_bin_8_GM000504

36. L-glutamine transport via ABC system (GLNabc), EC 3.6.3.21
   ATP [cytosol] + L-Glutamine [extracellular space] + H2O [cytosol] → ADP [cytosol] + L-Glutamine [cytosol] + H+ [cytosol] + Phosphate [cytosol]
   Genes: JX_bin_8_GM000896 or JX_bin_8_GM000897 or JX_bin_8_GM000898 or JX_bin_8_GM001237 or (JX_bin_8_GM000897 and JX_bin_8_GM000898)

37. L-glutamate transport via ABC system (GLUabc), EC 3.6.3.21
   ATP [cytosol] + L-Glutamate [extracellular space] + H2O [cytosol] → ADP [cytosol] + L-Glutamate [cytosol] + H+ [cytosol] + Phosphate [cytosol]
   Genes: JX_bin_8_GM000569 or JX_bin_8_GM000897 or JX_bin_8_GM000898 or JX_bin_8_GM001237 or (JX_bin_8_GM000897 and JX_bin_8_GM000898)

38. Glycerol 3 phosphate transport in via proton symport (GLY3Pt2)
   Glycerol 3-phosphate [extracellular space] + H+ [extracellular space] → Glycerol 3-phosphate [cytosol] + H+ [cytosol]
   Genes: JX_bin_8_GM000288

39. Glycine betaine transport via ABC system (GLYBabc)
   ATP [cytosol] + Glycine betaine [extracellular space] + H2O [cytosol] → ADP [cytosol] + Glycine betaine [cytosol] + H+ [cytosol] + Phosphate [cytosol]
   Genes: JX_bin_8_GM000720 or JX_bin_8_GM001729

40. Glycerol-3-phosphate : phosphate antiporter (GLYC3Pt6)
   Glycerol 3-phosphate [extracellular space] + Phosphate [cytosol] → Glycerol 3-phosphate [cytosol] + Phosphate [extracellular space]
   Genes: JX_bin_8_GM000288

41. Gly-Cys ABC transporters (GLYCYSabc)
   ATP [cytosol] + Gly-Cys [extracellular space] + H2O [cytosol] → ADP [cytosol] + Gly-Cys [cytosol] + Phosphate [cytosol]
   Genes: JX_bin_8_GM000781

42. Dipeptide transport via ABC system gly-gln (GLYGLNtr)
   ATP [cytosol] + Gly-Gln [extracellular space] + H2O [cytosol] → ADP [cytosol] + Gly-Gln [cytosol] + H+ [cytosol] + Phosphate [cytosol]
   Genes: JX_bin_8_GM000781

43. Tripeptide transport (GLYGLYGLNtr)
   ATP [cytosol] + Glycine-glycine-glutamine tripeptide [extracellular space] + H2O [cytosol] → ADP [cytosol] + Glycine-glycine-glutamine tripeptide [cytosol] + H+ [cytosol] + Phosphate [cytosol]
   Genes: JX_bin_8_GM000781

44. Gly-Leu ABC transporters (GLYLEUtr)
   ATP [cytosol] + Gly-Leu [extracellular space] + H2O [cytosol] → ADP [cytosol] + Gly-Leu [cytosol] + Phosphate [cytosol]
   Genes: JX_bin_8_GM000781

45. Dipeptide transport via ABC system gly-met (GLYMETtr)
   ATP [cytosol] + Gly-Met [extracellular space] + H2O [cytosol] → ADP [cytosol] + Gly-Met [cytosol] + H+ [cytosol] + Phosphate [cytosol]
   Genes: JX_bin_8_GM000781

46. Gly-Phe ABC transporters (GLYPHEtr)
   ATP [cytosol] + Gly-Phe [extracellular space] + H2O [cytosol] → ADP [cytosol] + Gly-Phe [cytosol] + Phosphate [cytosol]
   Genes: JX_bin_8_GM000781

47. Gly-Try ABC transporters (GLYTYRabc)
   ATP [cytosol] + Gly-Tyr [extracellular space] + H2O [cytosol] → ADP [cytosol] + Gly-Tyr [cytosol] + Phosphate [cytosol]
   Genes: JX_bin_8_GM000781

48. Glycine transport via ABC system (GLYabcpp)
   ATP [cytosol] + Glycine [periplasm] + H2O [cytosol] → ADP [cytosol] + Glycine [cytosol] + H+ [cytosol] + Phosphate [cytosol]
   Genes: JX_bin_8_GM000898

49. Glutathione transport (GTHRDt2_1)
   ATP [cytosol] + Reduced glutathione [extracellular space] + H2O [cytosol] → ADP [cytosol] + Reduced glutathione [cytosol] + H+ [cytosol] + Phosphate [cytosol]
   Genes: JX_bin_8_GM000898 or JX_bin_8_GM001022

50. H2s transport (diffusion) (H2St1)
   Hydrogen sulfide [cytosol] ⇌ Hydrogen sulfide [extracellular space]
   Genes: none (spontaneous)

51. L-histidine transport via ABC system (HISabc), EC 3.6.3.21
   ATP [cytosol] + H2O [cytosol] + L-Histidine [extracellular space] → ADP [cytosol] + H+ [cytosol] + L-Histidine [cytosol] + Phosphate [cytosol]
   Genes: JX_bin_8_GM000897 or JX_bin_8_GM000898 or JX_bin_8_GM001237

52. L-isoleucine transport via ABC system (ILEabc)
   ATP [cytosol] + H2O [cytosol] + L-Isoleucine [extracellular space] → ADP [cytosol] + H+ [cytosol] + L-Isoleucine [cytosol] + Phosphate [cytosol]
   Genes: JX_bin_8_GM000897 or JX_bin_8_GM000898 or JX_bin_8_GM001237 or (JX_bin_8_GM000328 and JX_bin_8_GM000329 and JX_bin_8_GM000807 and JX_bin_8_GM001657)

53. L isoleucine reversible transport via proton symport (ILEt2r)
   H+ [extracellular space] + L-Isoleucine [extracellular space] → H+ [cytosol] + L-Isoleucine [cytosol]
   Genes: JX_bin_8_GM000087

54. Potassium transport via uniport (facilitated diffusion) (Kt1)
   Potassium [extracellular space] ⇌ Potassium [cytosol]

55. L-leucine transport via ABC system (LEUabc)
   ATP [cytosol] + H2O [cytosol] + L-Leucine [extracellular space] → ADP [cytosol] + H+ [cytosol] + L-Leucine [cytosol] + Phosphate [cytosol]
   Genes: JX_bin_8_GM000897 or JX_bin_8_GM000898 or JX_bin_8_GM001237 or (JX_bin_8_GM000328 and JX_bin_8_GM000329 and JX_bin_8_GM000807 and JX_bin_8_GM001657)

56. L-leucine transport in via sodium symport (LEUt4rpp)
   L-Leucine [periplasm] + Sodium [periplasm] ⇌ L-Leucine [cytosol] + Sodium [cytosol]

57. L leucine reversible transport via proton symport (LEUt2r)
   H+ [extracellular space] + L-Leucine [extracellular space] → H+ [cytosol] + L-Leucine [cytosol]
   Genes: JX_bin_8_GM000087

58. Tripeptide transport (LYSGLUGLYtr)
   ATP [cytosol] + H2O [cytosol] + Lysine-glutamine-glycine tripeptide [extracellular space] → ADP [cytosol] + H+ [cytosol] + Lysine-glutamine-glycine tripeptide [cytosol] + Phosphate [cytosol]
   Genes: JX_bin_8_GM000781

59. MAN1P transport inout via proton symport (MAN1Pt6)
   H+ [extracellular space] + D-Mannose 1-phosphate [extracellular space] ⇌ H+ [cytosol] + D-Mannose 1-phosphate [cytosol]

60. D-mannose transport via PEP:Pyr PTS (MANpts)
   D-Mannose [extracellular space] + Phosphoenolpyruvate [cytosol] → D-Mannose 6-phosphate [cytosol] + Pyruvate [cytosol]
   Genes: JX_bin_8_GM000504

61. L-methionine transport via ABC system (METabc)
   ATP [cytosol] + H2O [cytosol] + L-Methionine [extracellular space] → ADP [cytosol] + H+ [cytosol] + L-Methionine [cytosol] + Phosphate [cytosol]
   Genes: JX_bin_8_GM000897 or JX_bin_8_GM000898 or JX_bin_8_GM001237 or JX_bin_8_GM001573 or (JX_bin_8_GM001237 and JX_bin_8_GM001573)

62. Magnesium transport in/out via permease (no H+) (MGt5)
   Magnesium [cytosol] ⇌ Magnesium [extracellular space]
   Genes: JX_bin_8_GM000886 or JX_bin_8_GM001740

63. Mannitol transport via PEP:Pyr PTS (MNLpts)
   D-Mannitol [extracellular space] + Phosphoenolpyruvate [cytosol] → D-Mannitol 1-phosphate [cytosol] + Pyruvate [cytosol]
   Genes: JX_bin_8_GM000504

64. Manganese transport via ABC system (MNabc), EC 3.6.3.35
   ATP [cytosol] + H2O [cytosol] + Manganese [extracellular space] → ADP [cytosol] + H+ [cytosol] + Manganese [cytosol] + Phosphate [cytosol]
   Genes: JX_bin_8_GM000941

65. Methanesulfonate transport via ABC system (MSO3abc)
   ATP [cytosol] + H2O [cytosol] + Methanesulfonate [extracellular space] → ADP [cytosol] + H+ [cytosol] + Methanesulfonate [cytosol] + Phosphate [cytosol]
   Genes: JX_bin_8_GM001729

66. Sodium proton antiporter (H:NA is 2) (NAt3_2)
   2 H+ [extracellular space] + Sodium [cytosol] → 2 H+ [cytosol] + Sodium [extracellular space]
   Genes: JX_bin_8_GM000908 or JX_bin_8_GM001590

67. L phenylalanine reversible transport via proton symport (PHEt2r)
   H+ [extracellular space] + L-Phenylalanine [extracellular space] → H+ [cytosol] + L-Phenylalanine [cytosol]
   Genes: JX_bin_8_GM000446

68. Phosphate transport via ABC system (PIabc), EC 3.6.3.27
   ATP [cytosol] + H2O [cytosol] + Phosphate [extracellular space] → ADP [cytosol] + H+ [cytosol] + 2 Phosphate [cytosol]
   Genes: JX_bin_8_GM000861 or JX_bin_8_GM001305 or (JX_bin_8_GM000861 and JX_bin_8_GM001302) or (JX_bin_8_GM001304 and JX_bin_8_GM001305) or (JX_bin_8_GM000072 and JX_bin_8_GM000073 and JX_bin_8_GM000858 and JX_bin_8_GM000861)

69. Propanoyl phosphate transport (transport mechanism unknown - evidence from biolog data) (PPAP_Et)
   Propanoyl phosphate [extracellular space] ⇌ Propanoyl phosphate [cytosol]

70. Diphosphate transport in via ABC system (PPIabc)
   ATP [cytosol] + H2O [cytosol] + Diphosphate [extracellular space] → ADP [cytosol] + H+ [cytosol] + Phosphate [cytosol] + Diphosphate [cytosol]
   Genes: JX_bin_8_GM000861

71. Tripeptide Opp3 transport (PROHISGLUtr)
   ATP [cytosol] + H2O [cytosol] + Proline-histidine-glutamine tripeptide [extracellular space] → ADP [cytosol] + H+ [cytosol] + Phosphate [cytosol] + Proline-histidine-glutamine tripeptide [cytosol]
   Genes: JX_bin_8_GM001022

72. L-proline transport via ABC system (PROabc)
   ATP [cytosol] + H2O [cytosol] + L-Proline [extracellular space] → ADP [cytosol] + H+ [cytosol] + Phosphate [cytosol] + L-Proline [cytosol]
   Genes: JX_bin_8_GM000720 or JX_bin_8_GM000897 or JX_bin_8_GM000898 or JX_bin_8_GM001237

73. Putrescine transport via ABC system (PTRCabc), EC 3.6.3.31
   ATP [cytosol] + H2O [cytosol] + Putrescine [extracellular space] → ADP [cytosol] + H+ [cytosol] + Phosphate [cytosol] + Putrescine [cytosol]
   Genes: JX_bin_8_GM001237 or JX_bin_8_GM001569

74. Agmatine/putrescine antiporter (periplasm) (AGMPTRCtpp)
   Agmatine [periplasm] + Putrescine [cytosol] ⇌ Agmatine [cytosol] + Putrescine [periplasm]
   Genes: JX_bin_8_GM000446

75. Quinate transport (transport mechanism unknown - evidence from biolog data) (QUIN_Et)
   Quinate [extracellular space] ⇌ Quinate [cytosol]

76. Tripeptide transport (SERGLUGLNtr)
   ATP [cytosol] + H2O [cytosol] + Serine-glutamine-glycine tripeptide [extracellular space] → ADP [cytosol] + H+ [cytosol] + Phosphate [cytosol] + Serine-glutamine-glycine tripeptide [cytosol]
   Genes: JX_bin_8_GM000781 or JX_bin_8_GM001022

77. L serine reversible transport via proton symport (SERt2r)
   H+ [extracellular space] + L-Serine [extracellular space] → H+ [cytosol] + L-Serine [cytosol]
   Genes: JX_bin_8_GM001252

78. Siderophore Mediated Iron Acquisition: Staphyloferrin B transport via ABC (SMIA2abc)
   ATP [cytosol] + H2O [cytosol] + Iron bound extracellular staphyloferrin A [extracellular space] → ADP [cytosol] + Fe2+ [cytosol] + H+ [cytosol] + Phosphate [cytosol] + Staphyloferrin A [cytosol]
   Genes: JX_bin_8_GM000715

79. Siderophore Mediated Iron Acquisition: Staphyloferrin A export (SMIA1Eabc)
   ATP [cytosol] + H2O [cytosol] + Staphyloferrin A [cytosol] → ADP [cytosol] + H+ [cytosol] + Phosphate [cytosol] + Staphyloferrin A [extracellular space]
   Genes: JX_bin_8_GM000715

80. Spermidine transport via ABC system (SPMDabc), EC 3.6.3.31
   ATP [cytosol] + H2O [cytosol] + Spermidine [extracellular space] → ADP [cytosol] + H+ [cytosol] + Phosphate [cytosol] + Spermidine [cytosol]
   Genes: JX_bin_8_GM001569

81. Sulfate transport via ABC system (SULabc), EC 3.6.3.25
   ATP [cytosol] + H2O [cytosol] + Sulfate [extracellular space] → ADP [cytosol] + H+ [cytosol] + Phosphate [cytosol] + Sulfate [cytosol]
   Genes: JX_bin_8_GM001729

82. Sulfur diffusion (St)
   Sulfur [extracellular space] ⇌ Sulfur [cytosol]
   Genes: none (spontaneous)

83. Taurine transport via ABC system (TAURabc), EC 3.6.3.36
   ATP [cytosol] + H2O [cytosol] + Taurine [extracellular space] → ADP [cytosol] + H+ [cytosol] + Phosphate [cytosol] + Taurine [cytosol]
   Genes: JX_bin_8_GM001729

84. L tryptophan reversible transport via proton symport (TRPt2r)
   H+ [extracellular space] + L-Tryptophan [extracellular space] → H+ [cytosol] + L-Tryptophan [cytosol]
   Genes: JX_bin_8_GM000446

85. L tyrosine reversible transport via proton symport (TYRt2r)
   H+ [extracellular space] + L-Tyrosine [extracellular space] → H+ [cytosol] + L-Tyrosine [cytosol]
   Genes: JX_bin_8_GM000446

86. L-valine transport via ABC system (VALabc)
   ATP [cytosol] + H2O [cytosol] + L-Valine [extracellular space] → ADP [cytosol] + H+ [cytosol] + Phosphate [cytosol] + L-Valine [cytosol]
   Genes: JX_bin_8_GM000897 or JX_bin_8_GM000898 or JX_bin_8_GM001237 or (JX_bin_8_GM000328 and JX_bin_8_GM000329 and JX_bin_8_GM000807 and JX_bin_8_GM001657)

87. L valine reversible transport via proton symport (VALt2r)
   H+ [extracellular space] + L-Valine [extracellular space] → H+ [cytosol] + L-Valine [cytosol]
   Genes: JX_bin_8_GM000087

88. Zinc transport via ABC system (ZNabc), EC 3.6.3.5
   ATP [cytosol] + H2O [cytosol] + Zinc [extracellular space] → ADP [cytosol] + H+ [cytosol] + Phosphate [cytosol] + Zinc [cytosol]
   Genes: JX_bin_8_GM000168 or JX_bin_8_GM000683

89. ADD_xyl
   Diphosphate [extracellular space] + H+ [extracellular space] → Diphosphate [cytosol] + H+ [cytosol]

90. PIexchange
   Phosphate [extracellular space] ⇌ Phosphate [cytosol]

91. Acetoin transport via ABC system (ACTNabc)
   R Acetoin [extracellular space] + ATP [cytosol] + H2O [cytosol] → R Acetoin [cytosol] + ADP [cytosol] + H+ [cytosol] + Phosphate [cytosol]
   Genes: JX_bin_8_GM001719

92. Acetoin efflux  via ABC system (ACTNabc1)
   R Acetoin [cytosol] + ATP [cytosol] + H2O [cytosol] → R Acetoin [extracellular space] + ADP [cytosol] + H+ [cytosol] + Phosphate [cytosol]
   Genes: JX_bin_8_GM001719

93. Cobalt (Co+2) transport via diffusion (extracellular to cytoplasm) (COBALTt5)
   Co2+ [cytosol] ⇌ Co2+ [extracellular space]
   Genes: JX_bin_8_GM001740

94. Cobalt transport via ABC system (COabc)
   ATP [cytosol] + Co2+ [extracellular space] + H2O [cytosol] → ADP [cytosol] + Co2+ [cytosol] + H+ [cytosol] + Phosphate [cytosol]
   Genes: JX_bin_8_GM000825

95. D-methionine transport via ABC system (METDabc)
   ATP [cytosol] + H2O [cytosol] + D-Methionine [extracellular space] → ADP [cytosol] + H+ [cytosol] + D-Methionine [cytosol] + Phosphate [cytosol]
   Genes: (JX_bin_8_GM001237 and JX_bin_8_GM001573) or (JX_bin_8_GM001572 and JX_bin_8_GM001573 and JX_bin_8_GM001575)

96. Methionine antiporter (METte)
   H+ [extracellular space] + D-Methionine [cytosol] → H+ [cytosol] + D-Methionine [extracellular space]

97. D-ribose transport via ABC system (RIBabc), EC 3.6.3.17
   ATP [cytosol] + H2O [cytosol] + D-Ribose [extracellular space] → ADP [cytosol] + H+ [cytosol] + Phosphate [cytosol] + D-Ribose [cytosol]
   Genes: JX_bin_8_GM000017

98. D ribose transport out via ABC system (RIBabc1)
   ATP [cytosol] + H2O [cytosol] + D-Ribose [cytosol] → ADP [cytosol] + H+ [cytosol] + Phosphate [cytosol] + D-Ribose [extracellular space]
   Genes: JX_bin_8_GM000017

Genes: JX_bin_8_GM000504, JX_bin_8_GM001719, JX_bin_8_GM000446, JX_bin_8_GM000781, JX_bin_8_GM000897, JX_bin_8_GM000898, JX_bin_8_GM001237, JX_bin_8_GM000328, JX_bin_8_GM000329, JX_bin_8_GM000807, JX_bin_8_GM001657, JX_bin_8_GM000569, JX_bin_8_GM000168, JX_bin_8_GM001740, JX_bin_8_GM000825, JX_bin_8_GM001489, JX_bin_8_GM001252, JX_bin_8_GM001295, JX_bin_8_GM001022, JX_bin_8_GM001023, JX_bin_8_GM000715, JX_bin_8_GM000871, JX_bin_8_GM000448, JX_bin_8_GM001423, JX_bin_8_GM001443, JX_bin_8_GM000464, JX_bin_8_GM000896, JX_bin_8_GM000288, JX_bin_8_GM000720, JX_bin_8_GM001729, JX_bin_8_GM000087, JX_bin_8_GM001573, JX_bin_8_GM001572, JX_bin_8_GM001575, JX_bin_8_GM000886, JX_bin_8_GM000941, JX_bin_8_GM000908, JX_bin_8_GM001590, JX_bin_8_GM000861, JX_bin_8_GM001305, JX_bin_8_GM001302, JX_bin_8_GM001304, JX_bin_8_GM000072, JX_bin_8_GM000073, JX_bin_8_GM000858, JX_bin_8_GM001569, JX_bin_8_GM000017, JX_bin_8_GM000683